Lactobacillus parabuchneri strain FAM23168 (Tjmoutinho/Lactobacillus), a genome-scale metabolic model of Lentilactobacillus parabuchneri: subsystems with one or two reactions
The model file names no subsystems; reactions are grouped by the subsystem or pathway that their identifiers have in BiGG, VMH, KEGG or MetaCyc, so a group may be only a fragment of its pathway.

Limonene and pinene degradation
- H2O + NAD + trans-2-Methyl-5-isopropylhexa-2,5-dienal <-> NADH + 2 H+ + trans-2-Methyl-5-isopropylhexa-2,5-dienoic acid in the cytosol. trans-2-Methyl-5-isopropylhexa-2,5-dienal dehydrogenase (EC 1.2.1.-), encoded by 152331_._22_._peg_._1250.
- H2O + NAD + cis-2-Methyl-5-isopropylhexa-2,5-dienal <-> NADH + 2 H+ + cis-2-Methyl-5-isopropylhexa-2,5-dienoic acid in the cytosol. cis-2-Methyl-5-isopropylhexa-2,5-dienal dehydrogenase (EC 1.2.1.-), encoded by 152331_._22_._peg_._1250.

S-adenosyl-L-methionine cycle I
- S-Ribosylhomocysteine -> Homocysteine + 4-5-dihydroxy-2-3-pentanedione in the cytosol. S-ribosylhomocysteine lyase (EC 4.4.1.21), encoded by 152331_._22_._peg_._531.

Methane metabolism
- ATP + D-fructose-6-phosphate <-> ADP + H+ + D-fructose-1,6-bisphosphate in the cytosol. ATP:D-fructose-6-phosphate 1-phosphotransferase (EC 2.7.1.11), encoded by 152331_._22_._peg_._1502 or 152331_._22_._peg_._1906.
- H2O + D-fructose-1,6-bisphosphate -> Phosphate + D-fructose-6-phosphate in the cytosol. D-Fructose-1,6-bisphosphate 1-phosphohydrolase (EC 3.1.3.11), encoded by 152331_._22_._peg_._118.

homospermidine biosynthesis
- Putrescine + Spermidine <-> 1,3-Propanediamine + Homospermidine in the cytosol. Spermidine:putrescine 4-aminobutyltransferase (propane-1,3-diamine-forming) (EC 2.5.1.44, 2.5.1.45), encoded by 152331_._22_._peg_._177.

superpathway of (Kdo)2-lipid A biosynthesis
- D-Arabinose5-phosphate <-> D-Ribulose5-phosphate in the cytosol. D-arabinose-5-phosphate aldose-ketose-isomerase (EC 5.3.1.13), encoded by 152331_._22_._peg_._856.

(aminomethyl)phosphonate degradation
- H2O + PPi -> 2 Phosphate + H+ in the cytosol. diphosphate phosphohydrolase (EC 3.6.1.1), encoded by 152331_._22_._peg_._2055.

Tropane, piperidine and pyridine alkaloid biosynthesis
- 2 Putrescine <-> NH3 + Homospermidine in the cytosol. Putrescine:putrescine 4-aminobutyltransferase (ammonia-forming) (EC 2.5.1.44), encoded by 152331_._22_._peg_._177.

beta-Alanine metabolism
- H2O + N-Acetyl-beta-alanine <-> Acetate + beta-Alanine in the cytosol. N-Acetyl-beta-alanine amidohydrolase (EC 3.5.1.21), encoded by 152331_._22_._peg_._1741.
- beta-Alanyl-CoA <-> NH3 + Acrylyl-CoA in the cytosol. beta-alanyl-CoA ammonia-lyase (acryloyl-CoA-forming) (EC 4.3.1.6), encoded by 152331_._22_._peg_._65.

Phosphonate and phosphinate metabolism
- CTP + Ciliatine <-> PPi + H+ + CMPciliatine in the cytosol. CTP:ethanolamine-phosphate cytidylyltransferase (EC 2.7.7.14), encoded by 152331_._22_._peg_._1965.
- Pyruvate + Ciliatine <-> L-Alanine + Phosphonoacetaldehyde in the cytosol. (2-Aminoethyl)phosphonate:pyruvate aminotransferase (EC 2.6.1.37), encoded by 152331_._22_._peg_._1173.

Ascorbate and aldarate metabolism
- D-Mucic acid -> H2O + 5-Dehydro-4-deoxy-D-glucarate in the cytosol. galactarate hydro-lyase (5-dehydro-4-deoxy-D-glucarate-forming) (EC 4.2.1.42), encoded by 152331_._22_._peg_._172.
- Phosphate + H+ + GDP-L-galactose <-> GDP + L-Galactose 1-phosphate in the cytosol. rxn07493 (EC 2.7.7.-, 2.7.7.69), encoded by 152331_._22_._peg_._2111.

Taurine and hypotaurine metabolism
- ATP + Acetate <-> ADP + Acetylphosphate in the cytosol. ATP:acetate phosphotransferase (EC 2.7.2.1, 2.7.2.15), encoded by 152331_._22_._peg_._1129 or 152331_._22_._peg_._2206.
- Phosphate + Acetyl-CoA <-> CoA + Acetylphosphate in the cytosol. acetyl-CoA:phosphate acetyltransferase (EC 2.3.1.8), encoded by 152331_._22_._peg_._1859.

2-deoxy-D-glucose 6-phosphate degradation
- NAD + 2-Deoxy-D-gluconate <-> NADH + H+ + 3-Dehydro-2-deoxy-D-gluconate in the cytosol. 2-deoxy-D-gluconate 3-dehydrogenase (EC 1.1.1.125), encoded by 152331_._22_._peg_._1163 or 152331_._22_._peg_._857 or 152331_._22_._peg_._872.

Inositol phosphate metabolism
- H2O + Inositol 1-phosphate -> Phosphate + L-Inositol in the cytosol. 1D-myo-Inositol 1-phosphate phosphohydrolase (EC 3.1.3.25), encoded by 152331_._22_._peg_._86.
- H2O + Inositol 4-phosphate -> Phosphate + L-Inositol in the cytosol. 1D-myo-Inositol 4-phosphate phosphohydrolase (EC 3.1.3.25), encoded by 152331_._22_._peg_._86.

pyruvate fermentation to opines
- H2O + NAD + beta-Alanopine <-> NADH + Pyruvate + H+ + beta-Alanine in the cytosol. N-(D-1-carboxyethyl)-beta-alanine:NAD+ oxidoreductase (beta-alanine-forming) (EC 1.5.1.26), encoded by 152331_._22_._peg_._2108.

L-proline biosynthesis II (from arginine)
- H2O + 2 H+ + Citrulline <-> CO2 + NH3 + Ornithine in the cytosol. L-Citrulline N5-carbamoyldihydrolase (EC 3.5.1.20), encoded by 152331_._22_._peg_._363 or 152331_._22_._peg_._661.

poly(ribitol phosphate) wall teichoic acid biosynthesis I (B. subtilis)
- UDP-N-acetyl-D-mannosamine + Undecaprenyl diphospho N-acetyl-glucosamine <-> UDP + N-Acetyl-beta-D-mannosaminyl-1,4-N-acetyl-D- glucosaminyldiphosphoundecaprenol in the cytosol. UDP-N-acetyl-D-mannosamine:N-acetyl-beta-D-glucosaminyldiphosphoundecaprenol beta-1,4-N-acetylmannosaminyltransferase (EC 2.4.1.187), encoded by 152331_._22_._peg_._1744.

Steroid biosynthesis
- S-Adenosyl-L-methionine + Cycloartenol <-> S-Adenosyl-homocysteine + H+ + 24-Methylenecycloartanol in the cytosol. rxn07312 (EC 2.1.1.41), encoded by 152331_._22_._peg_._2109.
- S-Adenosyl-L-methionine + Zymosterol <-> S-Adenosyl-homocysteine + H+ + Fecosterol in the cytosol. S-Adenosyl-L-methionine:zymosterol C-methyltransferase (EC 2.1.1.41), encoded by 152331_._22_._peg_._2109.

fructan biosynthesis
- 2 Sucrose <-> D-Glucose + 1F-beta-D-Fructosylsucrose in the cytosol. sucrose:sucrose 1'-beta-D-fructosyltransferase (EC 2.4.1.99), encoded by 152331_._22_._peg_._1745 or 152331_._22_._peg_._246.

glycerol degradation I
- Glycerol [cytosol] <-> Glycerol [extracellular]. glycerol transport in/out via diffusion reversible, encoded by 152331_._22_._peg_._179.

citrate lyase activation
- ATP + Dephospho-CoA <-> Adenine + 2'-(5''-triphosphoribosyl)-3'-dephospho-CoA in the cytosol. ATP:3'-dephospho-CoA 5-triphosphoribosyltransferase (EC 2.4.2.52, 2.7.8.25), encoded by 152331_._22_._peg_._2300.

Clavulanic acid biosynthesis
- L-Arginine + Glyceraldehyde3-phosphate <-> Phosphate + H+ + L-N2-(2-Carboxyethyl)arginine in the cytosol. rxn03762 (EC 2.5.1.66), encoded by 152331_._22_._peg_._1659 or 152331_._22_._peg_._2290.

Aminobenzoate degradation
- H2O + Benzamide -> NH3 + Benzoate in the cytosol. Acylamide aminohydrolase (EC 3.5.1.4), encoded by 152331_._22_._peg_._1075.

acetyl-CoA fermentation to butanoate II
- NADP + 3-Hydroxybutanoyl-CoA <-> NADPH + 2 H+ + Acetoacetyl-CoA in the cytosol. (S)-3-Hydroxybutanoyl-CoA:NADP+ oxidoreductase (EC 1.1.1.157, 1.1.1.36), encoded by 152331_._22_._peg_._1739 or 152331_._22_._peg_._879 or 152331_._22_._peg_._989.

Synthesis and degradation of ketone bodies
- H2O + Acetyl-CoA + Acetoacetyl-CoA -> CoA + H+ + HMG-CoA in the cytosol. acetyl-CoA:acetoacetyl-CoA C-acetyltransferase (thioester-hydrolysing, carboxymethyl-forming) (EC 2.3.3.10, 4.1.3.5), encoded by 152331_._22_._peg_._2197.

1,3-propanediol biosynthesis (engineered)
- D-Glucose [extracellular] + H+ [extracellular] <-> D-Glucose [cytosol] + H+ [cytosol]. D-glucose transport in via proton symport, encoded by 152331_._22_._peg_._825.

Arachidonic acid metabolism
- 2 GSH + 15(S)-HPETE <-> H2O + Oxidized glutathione + 15(S)-HETE in the cytosol. Glutathione: 15-HPETE oxidoreductase (EC 1.11.1.9), encoded by 152331_._22_._peg_._580.
- 2 GSH + 5(S)-HPETE <-> H2O + Oxidized glutathione + 5-HETE in the cytosol. Glutathione: 5-HPETE oxidoreductase (EC 1.11.1.9), encoded by 152331_._22_._peg_._580.

Lipoic acid metabolism
- ATP + Lipoate <-> PPi + Lipoyl-AMP in the cytosol. ATP:lipoate adenylyltransferase (EC 2.7.7.63), encoded by 152331_._22_._peg_._1166 or 152331_._22_._peg_._1384 or 152331_._22_._peg_._3 or 152331_._22_._peg_._443 or 152331_._22_._peg_._445 or 152331_._22_._peg_._584 or 152331_._22_._peg_._848.

Selenocompound metabolism
- H+ + Selenophosphate + L-Seryl-tRNA(Sec) <-> Phosphate + L-Selenocysteinyl-tRNA(Sec) in the cytosol. selenophosphate:L-seryl-tRNASec selenium transferase (EC 2.9.1.1), encoded by 152331_._22_._peg_._1854.

Polycyclic aromatic hydrocarbon degradation
- H2O + NAD + 1-Hydroxy-2-naphthaldehyde <-> NADH + 2 H+ + 1-Hydroxy-2-naphthoate in the cytosol. rxn03921 (EC 1.2.1.-), encoded by 152331_._22_._peg_._1250.
- H2O + NAD + o-Formylbenzoic acid <-> NADH + 2 H+ + Phthalate in the cytosol. 2-formylbenzoate:NAD+ oxidoreductase (EC 1.2.1.78), encoded by 152331_._22_._peg_._1250.

Chloroalkane and chloroalkene degradation
- NAD + trans-3-Chloro-2-propene-1-ol <-> NADH + H+ + 3-Chloroallyl aldehyde in the cytosol. trans-3-Chloro-2-propene-1-ol:NAD+ oxidoreductase (EC 1.1.1.1), encoded by 152331_._22_._peg_._1447 or 152331_._22_._peg_._1843 or 152331_._22_._peg_._19 or 152331_._22_._peg_._1972 or 152331_._22_._peg_._2347.
- NAD + cis-3-Chloro-2-propene-1-ol <-> NADH + H+ + cis-3-Chloroallyl aldehyde in the cytosol. cis-3-Chloro-2-propene-1-ol:NAD+ oxidoreductase (EC 1.1.1.1), encoded by 152331_._22_._peg_._1447 or 152331_._22_._peg_._1843 or 152331_._22_._peg_._19 or 152331_._22_._peg_._1972 or 152331_._22_._peg_._2347.

Flavone and flavonol biosynthesis
- S-Adenosyl-L-methionine + Apigenin <-> S-Adenosyl-homocysteine + H+ + Acacetin in the cytosol. S-Adenosyl-L-methionine:5,7,4'-trihydroxyflavone 4'-O-methyltransferase (EC 2.1.1.75), encoded by 152331_._22_._peg_._1454.

Carbon fixation in photosynthetic organisms
- H2O + Sedoheptulose 1,7-bisphosphate -> Phosphate + Sedoheptulose7-phosphate in the cytosol. Sedoheptulose 1,7-bisphosphate 1-phosphohydrolase (EC 3.1.3.11, 3.1.3.37), encoded by 152331_._22_._peg_._118.
- Phosphate + D-fructose-6-phosphate -> H2O + Acetylphosphate + D-Erythrose4-phosphate in the cytosol. D-fructose-6-phosphate D-erythrose-4-phosphate-lyase (adding phosphate; acetyl-phosphate-forming) (EC 4.1.2.22), encoded by 152331_._22_._peg_._1254 or 152331_._22_._peg_._8.

rubber biosynthesis
- Isopentenyldiphosphate + Farnesyldiphosphate -> PPi + H+ + trans,trans,cis-Geranylgeranyl diphosphate in the cytosol. Farnesyl diphosphate:Isopentenyl diphosphate farnesyl cistransferase (EC 2.5.1.-), encoded by 152331_._22_._peg_._2183.

Nitrogen metabolism
- H2O + NADP + Nitrite <-> NADPH + H+ + Nitrate in the cytosol. nitrite:NADP+ oxidoreductase (EC 1.7.1.2, 1.7.1.3), encoded by 152331_._22_._peg_._354.

sophoraflavanone G biosynthesis
- DMAPP + Leachianone G <-> PPi + H+ + Sophoraflavanone G in the cytosol. dimethylallyl-diphosphate:leachianone-G 2''-dimethylallyltransferase (EC 2.5.1.71), encoded by 152331_._22_._peg_._1997.

heterolactic fermentation
- NAD + 6-Phospho-D-gluconate <-> NADH + CO2 + D-Ribulose5-phosphate in the cytosol. rxn11040 (EC 1.1.1.343, 1.1.1.44), encoded by 152331_._22_._peg_._1116 or 152331_._22_._peg_._32.

ATP biosynthesis
- ADP [cytosol] + Phosphate [cytosol] + 4 H+ [extracellular] <-> H2O [cytosol] + ATP [cytosol] + 3 H+ [cytosol]. F(1)-ATPase (EC 3.6.3.14, 7.1.2.2), encoded by 152331_._22_._peg_._2292 and 152331_._22_._peg_._2293 and 152331_._22_._peg_._2294 and 152331_._22_._peg_._2295.

D-Alanine metabolism
- L-Alanine <-> D-Alanine in the cytosol. alanine racemase (EC 5.1.1.1), encoded by 152331_._22_._peg_._1668 or 152331_._22_._peg_._1931.
- ATP + 2 D-Alanine -> ADP + Phosphate + H+ + Ala-Ala in the cytosol. D-AlanineD-Alanine ligase (ADP-forming) (EC 6.3.2.4), no gene assigned.

Citrate cycle (TCA cycle)
- L-Malate <-> H2O + Fumarate in the cytosol. (S)-malate hydro-lyase (fumarate-forming) (EC 4.2.1.2), encoded by 152331_._22_._peg_._1009.
- H2O + Acetyl-CoA + Oxaloacetate -> CoA + H+ + Citrate in the cytosol. acetyl-CoA:oxaloacetate C-acetyltransferase (thioester-hydrolysing) (EC 2.3.3.1, 2.3.3.16, 2.3.3.3), encoded by 152331_._22_._peg_._1001.

Lipopolysaccharide biosynthesis
- CTP + KDO -> PPi + H+ + CMP-KDO in the cytosol. CTP:3-deoxy-D-manno-octulosonate cytidylyltransferase (EC 2.7.7.38), encoded by 152331_._22_._peg_._2182.

superpathway of methylglyoxal degradation
- D-Lactate + Ubiquinone-8 -> Pyruvate + Ubiquinol-8 in the cytosol. D-lactate dehydrogenase (EC 1.1.-.-, 1.1.2.4, 1.1.5.-), encoded by 152331_._22_._peg_._2190 or 152331_._22_._peg_._590.

dibenzothiophene desulfurization
- H2O + 2'-Hydroxybiphenyl-2-sulfinate <-> Sulfite + 2-Biphenylol in the cytosol. 2'-hydroxybiphenyl-2-sulfinate sulfohydrolase (EC 3.13.1.3), encoded by 152331_._22_._peg_._1412.

lactose degradation II
- H2O + 3-Ketolactose <-> beta-D-Glucose + 3-Keto-beta-D-galactose in the cytosol. 3-Ketolactose galactohydrolase (EC 3.2.1.23), encoded by 152331_._22_._peg_._2414.

Toluene degradation
- NAD + (Hydroxymethylphenyl)succinyl-CoA <-> NADH + H+ + Benzoylsuccinyl-CoA in the cytosol. (3S)-3-Hydroxyacyl-CoA:NAD+ oxidoreductase (EC 1.1.1.35), encoded by 152331_._22_._peg_._1739 or 152331_._22_._peg_._879 or 152331_._22_._peg_._989.

Carotenoid biosynthesis
- Violaxanthin <-> Neoxanthin in the cytosol. violaxanthin-neoxanthin isomerase (epoxide-opening) (EC 5.3.99.9), encoded by 152331_._22_._peg_._1761 or 152331_._22_._peg_._235.
- 9'-cis-Neoxanthin <-> 9-cis-Violaxanthin in the cytosol. violaxanthin-neoxanthin isomerase (epoxide-opening) (EC 5.3.99.9), encoded by 152331_._22_._peg_._1761 or 152331_._22_._peg_._235.

Cyanoamino acid metabolism
- (Z)-Phenylacetaldehyde oxime <-> H2O + Benzyl cyanide in the cytosol. (Z)-phenylacetaldehyde-oxime hydro-lyase (EC 4.99.1.7), encoded by 152331_._22_._peg_._1668.

Metabolism of xenobiotics by cytochrome P450
- NADH + H+ + Chloral hydrate <-> H2O + NAD + Trichloroethanol in the cytosol. Trichloroethanol:NAD+ oxidoreductase (EC 1.1.1.1), encoded by 152331_._22_._peg_._1447 or 152331_._22_._peg_._1843 or 152331_._22_._peg_._19 or 152331_._22_._peg_._1972 or 152331_._22_._peg_._2347.

Glycosphingolipid biosynthesis - ganglio series
- CMP-N-acetylneuraminate + GM3 <-> CMP + H+ + GD3 in the cytosol. CMP-N-acetylneuraminate:alpha-N-acetylneuraminyl-2,3-beta-D-galactoside alpha-2,8-N-acetylneuraminyltransferase (EC 2.4.99.8), encoded by 152331_._22_._peg_._2015.
- H2O + GM1 <-> Galactose + GM2 in the cytosol. D-Galactosyl-N-acetyl-D-galactosaminyl-(N-acetylneuraminyl)-D- galactosyl-D-glucosylceramide galactohydrolase (EC 3.2.1.23), encoded by 152331_._22_._peg_._2414.

L-methionine salvage from L-homocysteine
- Homocysteine + S-Methyl-L-methionine <-> 2 L-Methionine + H+ in the cytosol. S-methylmethionine homocysteine transmethylase (EC 2.1.1.10), encoded by 152331_._22_._peg_._982.

Zeatin biosynthesis
- ATP + DMAPP <-> PPi + H+ + Isopentenyl-ATP in the cytosol. 2-Isopentenyl-diphosphate:ATP delta2-isopentenyltransferase (EC 2.5.1.-, 2.5.1.112), encoded by 152331_._22_._peg_._2063.
- ADP + DMAPP <-> PPi + H+ + Isopentenyl-ADP in the cytosol. 2-Isopentenyl-diphosphate:ADP delta2-isopentenyltransferase (EC 2.5.1.-, 2.5.1.112), encoded by 152331_._22_._peg_._2063.

L-lysine biosynthesis V
- NADPH + H+ + N2-Acetyl-L-aminoadipyl-delta-phosphate -> NADP + Phosphate + N2-Acetyl-L-aminoadipate semialdehyde in the cytosol. rxn04658 (EC 1.2.1.-), encoded by 152331_._22_._peg_._1250.

Sesquiterpenoid and triterpenoid biosynthesis
- Farnesyldiphosphate <-> PPi + H+ + alpha-Farnesene in the cytosol. (2E,6E)-farnesyl-diphosphate lyase [(3E,6E)-alpha-farnesene-forming] (EC 4.2.3.46), encoded by 152331_._22_._peg_._638.

Drug metabolism - other enzymes
- PRPP + 5-FU <-> PPi + 5-Fluorouridine monophosphate in the cytosol. 5-fluorouridine monophosphate:diphosphate phospho-alpha-D-ribosyl-transferase (EC 2.4.2.10), encoded by 152331_._22_._peg_._488.
- H2O + H+ + 5'-Deoxy-5-fluorocytidine <-> NH3 + Doxifluridine in the cytosol. 5'-deoxy-5-fluorocytidine aminohydrolase (EC 3.5.4.5), encoded by 152331_._22_._peg_._2012.

Styrene degradation
- H2O + Acrylamide -> NH3 + Acrylate in the cytosol. AMID5 (EC 3.5.1.4), encoded by 152331_._22_._peg_._1075.

C5-Branched dibasic acid metabolism
- CO2 + 2-Oxobutyrate <-> H+ + Methyloxaloacetate in the cytosol. methyloxaloacetate carboxy-lyase (2-oxobutanoate-forming) (EC 4.1.1.3), encoded by 152331_._22_._peg_._2091.
- L-Citramalyl-CoA <-> H2O + Itaconyl-CoA in the cytosol. (3S)-citramalyl-CoA hydro-lyase (itaconyl-CoA-forming) (EC 4.2.1.56), encoded by 152331_._22_._peg_._810.

Tyrosine metabolism
- O2 + 2 p-hydroxyphenylpyruvate <-> 2 CO2 + 2 4-Hydroxyphenylacetate in the cytosol. 4-Hydroxyphenylpyruvate:oxygen oxidoreductase (decarboxylating) (EC 1.2.3.13), encoded by 152331_._22_._peg_._2321 or 152331_._22_._peg_._684.
- NAD + 3,4-Dihydroxyphenylethyleneglycol <-> NADH + H+ + 3,4-Dihydroxymandelaldehyde in the cytosol. 3,4-Dihydroxyphenylethyleneglycol:NAD+ oxidoreductase (EC 1.1.1.1), encoded by 152331_._22_._peg_._1447 or 152331_._22_._peg_._1843 or 152331_._22_._peg_._19 or 152331_._22_._peg_._1972 or 152331_._22_._peg_._2347.

sedoheptulose bisphosphate bypass
- ATP + Sedoheptulose7-phosphate <-> ADP + H+ + Sedoheptulose 1,7-bisphosphate in the cytosol. ATP:Sedoheptulose 7-phosphate 1-phosphotransferase (EC 2.7.1.11), encoded by 152331_._22_._peg_._1502 or 152331_._22_._peg_._1906.

pentose phosphate pathway (oxidative branch) I
- NADP + D-glucose-6-phosphate <-> NADPH + H+ + 6-phospho-D-glucono-1-5-lactone in the cytosol. D-glucose-6-phosphate:NADP+ 1-oxidoreductase (EC 1.1.1.363, 1.1.1.49), encoded by 152331_._22_._peg_._31.

superpathway of pentose and pentitol degradation
- D-Arabinonate <-> H2O + 2-Dehydro-3-deoxy-D-xylonate in the cytosol. D-Arabinonate hydro-lyase (EC 4.2.1.5), encoded by 152331_._22_._peg_._245 or 152331_._22_._peg_._695.

L-leucine degradation I
- NAD + CoA + 4MOP -> NADH + CO2 + Isovaleryl-CoA in the cytosol. 4-methyl-2-oxopentanoate:NAD+ oxidoreductase (CoA-mehtylpropanoylating) (EC 1.2.1.25), no gene assigned.

enterobacterial common antigen biosynthesis
- UDP-N-acetylglucosamine + Undecaprenylphosphate -> UMP + Undecaprenyl diphospho N-acetyl-glucosamine in the cytosol. UDP-N-acetyl-D-glucosamine:undecaprenyl-phosphate N-acetyl-D-glucosamine phosphotransferase (EC 2.7.8.33), no gene assigned.

glycine betaine biosynthesis IV (from glycine)
- S-Adenosyl-homocysteine + H+ + BET -> S-Adenosyl-L-methionine + Dimethylglycine in the cytosol. S-adenosyl-L-methionine:N,N-dimethylglycine N-methyltransferase (EC 2.1.1.-, 2.1.1.157, 2.1.1.161), no gene assigned.
- S-Adenosyl-homocysteine + H+ + Dimethylglycine -> S-Adenosyl-L-methionine + Sarcosine in the cytosol. S-adenosyl-L-methionine:sarcosine N-methyltransferase (EC 2.1.1.-, 2.1.1.156, 2.1.1.157), no gene assigned.

L-isoleucine degradation I
- NAD + CoA + 3MOP -> NADH + CO2 + 2-Methylbutyryl-CoA in the cytosol. (S)-3-methyl-2-oxopentanoate:NAD+ 2-oxidoreductase (CoA-methylbutanoylating) (EC 1.2.1.-, 1.2.1.25), no gene assigned.